Reactions with no subsystem in Limosilactobacillus reuteri (part 2 of 2)
Subsystem of Lactobacillus reuteri strain I49 (Tjmoutinho/Lactobacillus), a genome-scale metabolic model of Limosilactobacillus reuteri. It holds 266 reactions and 193 genes.

127. isohexadecanoyl-Diacylglycerol kinase, EC 2.7.1.107
   ATP + 1,2-Diisohexadecanoyl-sn-glycerol ⇌ ADP + 1,2-diisohexadecanoyl-sn-glycerol 3-phosphate  (cytosol)
   Genes: 1598_._349_._peg_._312

128. isohexadecanoyl-phosphatidate cytidylyltransferase, EC 2.7.7.41
   CTP + 1,2-diisohexadecanoyl-sn-glycerol 3-phosphate ⇌ PPi + H+ + CDP-1,2-diisohexadecanoylglycerol  (cytosol)
   Genes: 1598_._349_._peg_._353

129. palmitoyl-lipoteichoic acid synthesis (n=24), unlinked, D-alanine substituted
   24 ATP + 24 D-Alanine + Palmitoyllipoteichoic acid (n=24), linked, unsubstituted → 24 PPi + 24 AMP + 48 H+ + Palmitoyllipoteichoic acid (n=24), linked, D-alanine substituted  (cytosol)
   Genes: 1598_._349_._peg_._823

130. isohexadecanoyl-lipoteichoic acid synthesis (n=24), unlinked, D-alanine substituted
   24 ATP + 24 D-Alanine + Isohexadecanoyllipoteichoic acid (n=24), linked, unsubstituted → 24 PPi + 24 AMP + 48 H+ + Isohexadecanoyllipoteichoic acid (n=24), linked, D-alanine substituted  (cytosol)
   Genes: 1598_._349_._peg_._823

131. Maltodextrin glucosidase (dextrin)
   5 H2O + Dextrin → 6 D-Glucose  (cytosol)
   Genes: 1598_._349_._peg_._983

132. anteisopentadecanoyl-lipoteichoic acid synthesis (n=24), linked, glucose substituted, EC 2.4.1.52
   24 UDP-glucose + Anteisopentadecanoyllipoteichoic acid (n=24), linked, unsubstituted ⇌ 24 UDP + Anteisopentadecanoyllipoteichoic acid (n=24), linked, glucose substituted  (cytosol)
   Genes: 1598_._349_._peg_._986 or 1598_._349_._peg_._987

133. UDPglucosamine 4-epimerase, EC 5.1.3.16
   UDP-glucosamine ⇌ UDP-galactosamine  (cytosol)
   Genes: 1598_._349_._peg_._724

134. O-Acylcarnitine acylhydrolase, EC 3.1.1.28
   H2O + O-Acylcarnitine ⇌ Carboxylic acid + H+ + Carnitine  (cytosol)
   Genes: 1598_._349_._peg_._457

135. rxn07056, EC 3.5.1.1, 3.5.1.12, 3.5.1.19
   H2O + Amide ⇌ NH3 + Carboxylic acid  (cytosol)
   Genes: 1598_._349_._peg_._319

136. ATP:erythritol 4-phosphotransferase, EC 2.7.1.27
   ATP + Phycite ⇌ ADP + D-Erythritol 4-phosphate  (cytosol)
   Genes: 1598_._349_._peg_._5

137. rxn04132
   H2O + 5-Hydroxyisourate → CO2 + H+ + (R)-Allantoin  (cytosol)

138. L-Lactate dehydrogenase (menaquinone), EC 1.1.2.3
   L-Lactate + Menaquinone 8 → Pyruvate + Menaquinol 8  (cytosol)
   Genes: 1598_._349_._peg_._1144 or 1598_._349_._peg_._1774 or 1598_._349_._peg_._209 or 1598_._349_._peg_._333 or 1598_._349_._peg_._877

139. ATP:viomycin O-phosphotransferase, EC 2.7.1.103
   ATP + Viomycin ⇌ ADP + H+ + O-Phosphoviomycin  (cytosol)
   Genes: 1598_._349_._peg_._312

140. anteisopentadecanoyl-Diacylglycerol kinase, EC 2.7.1.107
   ATP + 1,2-Dianteisopentadecanoyl-sn-glycerol ⇌ ADP + 1,2-dianteisopentadecanoyl-sn-glycerol 3-phosphate  (cytosol)
   Genes: 1598_._349_._peg_._312

141. anteisopentadecanoyl-phosphatidate cytidylyltransferase, EC 2.7.7.41
   CTP + 1,2-dianteisopentadecanoyl-sn-glycerol 3-phosphate ⇌ PPi + H+ + CDP-1,2-dianteisopentadecanoylglycerol  (cytosol)
   Genes: 1598_._349_._peg_._353

142. anteisopentadecanoyl-lipoteichoic acid synthesis (n=24), unlinked, D-alanine substituted
   24 ATP + 24 D-Alanine + Anteisopentadecanoyllipoteichoic acid (n=24), linked, unsubstituted → 24 PPi + 24 AMP + 47 H+ + Anteisopentadecanoyllipoteichoic acid (n=24), linked, D-alanine substituted  (cytosol)
   Genes: 1598_._349_._peg_._823

143. Se-Adenosylselenohomocysteine hydrolase, EC 3.3.1.1
   H2O + Se-Adenosylselenohomocysteine ⇌ Adenosine + Selenohomocysteine  (cytosol)
   Genes: 1598_._349_._peg_._1623

144. L-Serine hydro-lyase (adding homocysteine), EC 4.2.1.22
   L-Serine + Selenohomocysteine ⇌ H2O + Selenocystathionine  (cytosol)
   Genes: 1598_._349_._peg_._1500

145. ATP:protein-L-histidine N(pi)-phosphotransferase, EC 2.7.13.1
   ATP + Protein histidine ⇌ ADP + H+ + Protein N-pros-phosphohistidine  (cytosol)
   Genes: 1598_._349_._peg_._1331 or 1598_._349_._peg_._477

146. isotetradecanoyl-lipoteichoic acid synthesis (n=24), linked, glucose substituted, EC 2.4.1.52
   24 UDP-glucose + Isotetradecanoyllipoteichoic acid (n=24), linked, unsubstituted ⇌ 24 UDP + Isotetradecanoyllipoteichoic acid (n=24), linked, glucose substituted  (cytosol)
   Genes: 1598_._349_._peg_._986 or 1598_._349_._peg_._987

147. rxn06750, EC 2.4.99.8
   CMP-N-acetylneuraminate + GM2 ⇌ CMP + H+ + GD2  (cytosol)
   Genes: 1598_._349_._peg_._1869

148. 4-methyl-trans-pent-2-enoyl-ACP:NAD+ oxidoreductase (A-specific), EC 1.3.1.0
   NADH + H+ + 4-methyl-trans-pent-2-enoyl-ACP → NAD + 4-methyl-pentanoyl-ACP  (cytosol)
   Genes: 1598_._349_._peg_._118

149. 12-methyl-trans-tridec-2-enoyl-ACP:NAD+ oxidoreductase (A-specific), EC 1.3.1.0
   NADH + H+ + 12-methyl-trans-tridec-2-enoyl-ACP → NAD + 12-methyl-tridecanoyl-ACP  (cytosol)
   Genes: 1598_._349_._peg_._118

150. [Protein]-L-serine epimerase, EC 5.1.1.16
   Protein serine ⇌ [Protein]-D-serine  (cytosol)
   Genes: 1598_._349_._peg_._497

151. CMP-N-acetylneuraminate:alpha-N-acetylneuraminyl-2,3-beta-D-galactoside alpha-2,8-N-acetylneuraminyltransferase, EC 2.4.99.8
   CMP-N-acetylneuraminate + alpha-N-Acetylneuraminyl-2,3-beta-D-galactosyl-R ⇌ CMP + H+ + alpha-N-Acetylneuraminyl-2,8-alpha-N-acetylneuraminyl-2,3-beta-D- galactosyl-R  (cytosol)
   Genes: 1598_._349_._peg_._1869

152. isohexadecanoyl-lipoteichoic acid synthesis (n=24), linked, glucose substituted, EC 2.4.1.52
   24 UDP-glucose + Isohexadecanoyllipoteichoic acid (n=24), linked, unsubstituted ⇌ 24 UDP + Isohexadecanoyllipoteichoic acid (n=24), linked, glucose substituted  (cytosol)
   Genes: 1598_._349_._peg_._986 or 1598_._349_._peg_._987

153. Lysolecithin 2,3-acylmutase, EC 5.4.1.1
   3-Lysolecithin ⇌ 2-Lysolecithin  (cytosol)
   Genes: 1598_._349_._peg_._644 or 1598_._349_._peg_._680

154. 3-Hydroxy-2-methylpropanoate:NAD+ oxidoreductase, EC 1.1.1.31
   NAD + 3-Hydroxyisobutyrate ⇌ NADH + H+ + 3-Oxo-2-methylpropanoate  (cytosol)
   Genes: 1598_._349_._peg_._962

155. Dihydrolipoamide:NAD+ oxidoreductase, EC 1.8.1.4
   NAD + Dihydrolipoamide ⇌ NADH + H+ + Lipoamide  (cytosol)
   Genes: 1598_._349_._peg_._399 or 1598_._349_._peg_._896

156. diacylglycerol kinase (n-C12:0), EC 2.7.1.107
   ATP + 1,2-Diacyl-sn-glycerol didodecanoyl ⇌ ADP + 1,2-didodecanoyl-sn-glycerol 3-phosphate  (cytosol)
   Genes: 1598_._349_._peg_._312

157. CDP-diacylglycerol synthetase (n-C12:0), EC 2.7.7.41
   CTP + 1,2-didodecanoyl-sn-glycerol 3-phosphate ⇌ PPi + H+ + CDP-1,2-didodecanoylglycerol  (cytosol)
   Genes: 1598_._349_._peg_._353

158. glucosyltransferase III (LPS core synthesis)
   UDP-glucose + glucosyl-galactosyl-glucosyl-inner core oligosaccharide lipid A ⇌ UDP + glucosyl-glucosyl-galactosyl-glucosyl-inner core oligosaccharide lipid A  (cytosol)
   Genes: 1598_._349_._peg_._180

159. 8-methyl-trans-non-2-enoyl-ACP:NAD+ oxidoreductase (A-specific), EC 1.3.1.0
   NADH + H+ + 8-methyl-trans-non-2-enoyl-ACP → NAD + 8-methyl-nonanoyl-ACP  (cytosol)
   Genes: 1598_._349_._peg_._118

160. Undecaprenyl-diphospho-N-acetylmuramoyl-(N-acetylglucosamine)-, EC 6.3.1.2
   ATP + NH3 + Undecaprenyl-diphospho-N-acetylmuramoyl--N-acetylglucosamine-L-ala-D-glu-meso-2-6-diaminopimeloyl-D-ala-D-ala → ADP + Phosphate + H+ + Undecaprenyl-diphospho-N-acetylmuramoyl-(N-acetylglucosamine)-L-alanyl-D-glutaminyl-meso-2,6-diaminopimeloyl-D-alanyl-D-alanine  (cytosol)
   Genes: 1598_._349_._peg_._1840

161. adenylate kinase (Inorganic triphosphate)
   AMP + Triphosphate ⇌ ADP + PPi  (cytosol)
   Genes: 1598_._349_._peg_._1594

162. rxn04133
   H2O + 5-Hydroxyisourate → CO2 + H+ + Allantoin  (cytosol)

163. Acetamide amidohydrolase, EC 3.5.1.4
   H2O + Acetamide → NH3 + Acetate  (cytosol)
   Genes: 1598_._349_._peg_._717

164. hydrogen peroxide reductase (thioredoxin), EC 1.11.1.-
   H2O2 + trdrd → 2 H2O + trdox  (cytosol)
   Genes: Thioredoxin or Thioredoxin

165. trans-Octodec-2-enoyl-ACP:NAD+ oxidoreductase (A-specific), EC 1.3.1.0
   NADH + H+ + trans-Octodec-2-enoyl-ACP → NAD + Octodecanoyl-ACP  (cytosol)
   Genes: 1598_._349_._peg_._118

166. isotetradecanoyl-Diacylglycerol kinase, EC 2.7.1.107
   ATP + 1,2-Diisotetradecanoyl-sn-glycerol ⇌ ADP + 1,2-diisotetradecanoyl-sn-glycerol 3-phosphate  (cytosol)
   Genes: 1598_._349_._peg_._312

167. isotetradecanoyl-phosphatidate cytidylyltransferase, EC 2.7.7.41
   CTP + 1,2-diisotetradecanoyl-sn-glycerol 3-phosphate ⇌ PPi + H+ + CDP-1,2-diisotetradecanoylglycerol  (cytosol)
   Genes: 1598_._349_._peg_._353

168. rxn06759, EC 2.4.99.8
   CMP-N-acetylneuraminate + GM1 ⇌ CMP + H+ + GD1b  (cytosol)
   Genes: 1598_._349_._peg_._1869

169. diacylglycerol kinase (n-C14:0), EC 2.7.1.107
   ATP + 1,2-Diacyl-sn-glycerol ditetradecanoyl ⇌ ADP + 1,2-ditetradecanoyl-sn-glycerol 3-phosphate  (cytosol)
   Genes: 1598_._349_._peg_._312

170. CDP-diacylglycerol synthetase (n-C14:0), EC 2.7.7.41
   CTP + 1,2-ditetradecanoyl-sn-glycerol 3-phosphate ⇌ PPi + H+ + CDP-1,2-ditetradecanoylglycerol  (cytosol)
   Genes: 1598_._349_._peg_._353

171. 2-dehydropantoate formaldehyde-lyase (3-methyl-2-oxobutanoate-forming), EC 2.1.2.11, 4.1.2.12
   2-Dehydropantoate ⇌ Formaldehyde + 3-Methyl-2-oxobutanoate  (cytosol)
   Genes: 1598_._349_._peg_._920

172. formaldehyde:NAD+ oxidoreductase (mycothiol-formylating), EC 1.2.1.-, 1.2.1.66
   NAD + Formaldehyde + Mycothiol ⇌ NADH + H+ + S-Formylmycothiol  (cytosol)
   Genes: 1598_._349_._peg_._416

173. diacylglycerol kinase (n-C16:1), EC 2.7.1.107
   ATP + 1,2-Diacyl-sn-glycerol dihexadec-9-enoyl ⇌ ADP + 1,2-dihexadec-9-enoyl-sn-glycerol 3-phosphate  (cytosol)
   Genes: 1598_._349_._peg_._312

174. CDP-diacylglycerol synthetase (n-C16:1), EC 2.7.7.41
   CTP + 1,2-dihexadec-9-enoyl-sn-glycerol 3-phosphate ⇌ PPi + H+ + CDP-1,2-dihexadec-9-enoylglycerol  (cytosol)
   Genes: 1598_._349_._peg_._353

175. CDP-glycerol:poly(glycerophosphate) glycerophosphotransferase, EC 2.7.8.12
   45 CDPglycerol + N-Acetyl-beta-D-mannosaminyl-1,4-N-acetyl-D- glucosaminyldiphosphoundecaprenol → 45 CMP + 45 H+ + Prenol-45n teichoic acid  (cytosol)

176. Poly(glycerol-phosphate) alpha-glucosyltransferase, EC 2.4.1.52
   45 UDP-glucose + Prenol-45n teichoic acid ⇌ 45 UDP + Prenol-45n teichoic acid-glucose substituted  (cytosol)
   Genes: 1598_._349_._peg_._986 or 1598_._349_._peg_._987

177. D-alanine-poly(phosphoribitol) ligase, EC 6.1.1.13
   45 ATP + 45 D-Alanine + Prenol-45n teichoic acid → 45 PPi + 45 AMP + 90 H+ + Prenol-45n teichoic acid-alanine substituted  (cytosol)
   Genes: 1598_._349_._peg_._820 and 1598_._349_._peg_._821 and 1598_._349_._peg_._823

178. stearoyl-UDP-glucosyltransferase (monoglucosyl)
   UDP-glucose + 1,2-Diacyl-sn-glycerol dioctadecanoyl → UDP + Monoglucosyl-1,2 distearoylglycerol  (cytosol)

179. stearoyl-UDP-glucosyltransferase (diglucosyl)
   UDP-glucose + Monoglucosyl-1,2 distearoylglycerol → UDP + Diglucosyl-1,2 distearoylglycerol  (cytosol)

180. stearoyl-lipoteichoic acid synthesis (n=24), linked, unsubstituted, EC 2.7.8.12
   24 CDPglycerol + Diglucosyl-1,2 distearoylglycerol → 24 CMP + 24 H+ + Stearoyllipoteichoic acid (n=24), linked, unsubstituted  (cytosol)

181. stearoyl-lipoteichoic acid synthesis (n=24), linked, glucose substituted, EC 2.4.1.52
   24 UDP-glucose + Stearoyllipoteichoic acid (n=24), linked, unsubstituted ⇌ 24 UDP + Stearoyllipoteichoic acid (n=24), linked, glucose substituted  (cytosol)
   Genes: 1598_._349_._peg_._986 or 1598_._349_._peg_._987

182. stearoyl-lipoteichoic acid synthesis (n=24), unlinked, D-alanine substituted
   24 ATP + 24 D-Alanine + Stearoyllipoteichoic acid (n=24), linked, unsubstituted → 24 PPi + 24 AMP + 48 H+ + Stearoyllipoteichoic acid (n=24), linked, D-alanine substituted  (cytosol)
   Genes: 1598_._349_._peg_._823

183. stearoyl-lipoteichoic acid synthesis (n=24), linked, N-acetylglucosamine substituted, EC 2.7.8.-
   24 UDP-N-acetylglucosamine + Stearoyllipoteichoic acid (n=24), linked, unsubstituted → 24 UDP + Stearoyllipoteichoic acid (n=24), linked, N-acetyl-D-glucosamine  (cytosol)

184. Lysophospholipase L2 (2-acylglycerophosphoethanolamine, n-C18:0), EC 3.1.1.5
   H+ + Glycerophosphoethanolamine + ocdca → H2O + 2-Acyl-sn-glycero-3-phosphoethanolamine (n-C18:0)  (cytosol)

185. Phospholipase A1 (phosphatidylethanolamine, n-C18:0) (periplasm), EC 3.1.1.32
   H+ + ocdca + 2-Acyl-sn-glycero-3-phosphoethanolamine (n-C18:0) → H2O + phosphatidylethanolamine dioctadecanoyl  (cytosol)

186. Adenosine 3',5'-bisphosphate 3'-phosphohydrolase, EC 3.1.3.7
   H2O + Adenosine 3-5-bisphosphate → Phosphate + AMP  (cytosol)

187. isoheptadecanoyl-UDP-glucosyltransferase (monoglucosyl)
   UDP-glucose + 1,2-Diisoheptadecanoyl-sn-glycerol → UDP + Monoglucosyl-1,2 diisoheptadecanoylglycerol  (cytosol)

188. isoheptadecanoyl-UDP-glucosyltransferase (diglucosyl)
   UDP-glucose + Monoglucosyl-1,2 diisoheptadecanoylglycerol → UDP + Diglucosyl-1,2 diisoheptadecanoylglycerol  (cytosol)

189. isoheptadecanoyl-lipoteichoic acid synthesis (n=24), linked, unsubstituted, EC 2.7.8.12
   24 CDPglycerol + Diglucosyl-1,2 diisoheptadecanoylglycerol → 24 CMP + 24 H+ + Isoheptadecanoyllipoteichoic acid (n=24), linked, unsubstituted  (cytosol)

190. isoheptadecanoyl-lipoteichoic acid synthesis (n=24), linked, glucose substituted, EC 2.4.1.52
   24 UDP-glucose + Isoheptadecanoyllipoteichoic acid (n=24), linked, unsubstituted ⇌ 24 UDP + Isoheptadecanoyllipoteichoic acid (n=24), linked, glucose substituted  (cytosol)
   Genes: 1598_._349_._peg_._986 or 1598_._349_._peg_._987

191. isoheptadecanoyl-lipoteichoic acid synthesis (n=24), unlinked, D-alanine substituted
   24 ATP + 24 D-Alanine + Isoheptadecanoyllipoteichoic acid (n=24), linked, unsubstituted → 24 PPi + 24 AMP + 48 H+ + Isoheptadecanoyllipoteichoic acid (n=24), linked, D-alanine substituted  (cytosol)
   Genes: 1598_._349_._peg_._823

192. isoheptadecanoyl-lipoteichoic acid synthesis (n=24), linked, N-acetylglucosamine substituted, EC 2.7.8.-
   24 UDP-N-acetylglucosamine + Isoheptadecanoyllipoteichoic acid (n=24), linked, unsubstituted → 24 UDP + Isoheptadecanoyllipoteichoic acid (n=24), linked, N-acetyl-D-glucosamine  (cytosol)

193. trans-hexaprenyltranstransferase, EC 2.5.1.-, 2.5.1.30
   Isopentenyldiphosphate + all-trans-Hexaprenyl diphosphate → PPi + H+ + all-trans-Heptaprenyl diphosphate  (cytosol)

194. rxn12008, EC 2.5.1.-
   Isopentenyldiphosphate + all-trans-Heptaprenyl diphosphate → PPi + H+ + Farnesylfarnesylgeraniol  (cytosol)

195. TECA4S
   H2O + 30 UDP-glucose + 30 UDP-N-acetyl-D-galactosamine → 30 UDP + 30 H+ + 30 UMP + tcam  (cytosol)

196. acyl-CoA dehydrogenase (isovaleryl-CoA), EC 1.3.99.10
   NADH + H+ + Dimethylacryloyl-CoA → NAD + Isovaleryl-CoA  (cytosol)

197. 3-methylbutanoyl-CoA:[acyl-carrier-protein] transferase, EC 2.3.1.0
   Isovaleryl-CoA + ACP → CoA + H+ + isovaleryl-ACP  (cytosol)

198. 3-methylbutanoyl-ACP:malonyl-[acyl-carrier-protein] C-acyltransferase (decarboxylating), EC 2.3.1.0
   Malonyl-acyl-carrierprotein- + isovaleryl-ACP → CO2 + ACP + 5-methyl-3-oxo-hexanoyl-ACP  (cytosol)

199. 2-methylbutanoyl-CoA:[acyl-carrier-protein] transferase, EC 2.3.1.0
   2-Methylbutyryl-CoA + ACP → CoA + H+ + 2-methylbutyryl-ACP  (cytosol)

200. 4-methyl-3-oxo-hexanoyl-ACP:malonyl-[acyl-carrier-protein] C-acyltransferase (decarboxylating), EC 2.3.1.0
   Malonyl-acyl-carrierprotein- + 2-methylbutyryl-ACP → CO2 + ACP + 4-methyl-3-oxo-hexanoyl-ACP  (cytosol)

201. Fatty acid biosynthesis (n-C18:0)
   8 H2O + 16 NADP + 7 CO2 + 7 ACP + Octadecanoyl-ACP → 16 NADPH + 15 H+ + Acetoacetyl-ACP + 7 Malonyl-acyl-carrierprotein-  (cytosol)

202. 7-methyl-octanoyl-ACP:malonyl-[acyl-carrier-protein] C-acyltransferase (decarboxylating), EC 2.3.1.0
   Malonyl-acyl-carrierprotein- + 7-methyl-octanoyl-ACP → CO2 + ACP + 9-methyl-3-oxo-decanoyl-ACP  (cytosol)

203. 9-methyl-3-oxo-decanoyl-ACP:NADP+ oxidoreductase, EC 1.1.1.0
   NADPH + H+ + 9-methyl-3-oxo-decanoyl-ACP → NADP + 9-methyl-3-hydroxy-decanoyl-ACP  (cytosol)

204. 9-methyl-3-hydroxy-decanoyl-ACP hydro-lyase, EC 4.2.1.0
   9-methyl-3-hydroxy-decanoyl-ACP → H2O + 9-methyl-trans-dec-2-enoyl-ACP  (cytosol)

205. 9-methyl-trans-dec-2-enoyl-ACP:NAD+ oxidoreductase (A-specific), EC 1.3.1.0
   NADH + H+ + 9-methyl-trans-dec-2-enoyl-ACP → NAD + 9-methyl-decanoyl-ACP  (cytosol)
   Genes: 1598_._349_._peg_._118

206. 9-methyl-decanoyl-ACP:malonyl-[acyl-carrier-protein] C-acyltransferase (decarboxylating), EC 2.3.1.0
   Malonyl-acyl-carrierprotein- + 9-methyl-decanoyl-ACP → CO2 + ACP + 11-methyl-3-oxo-dodecanoyl-ACP  (cytosol)

207. 11-methyl-3-oxo-dodecanoyl-ACP:NADP+ oxidoreductase, EC 1.1.1.0
   NADPH + H+ + 11-methyl-3-oxo-dodecanoyl-ACP → NADP + 11-methyl-3-hydroxy-dodecanoyl-ACP  (cytosol)

208. 11-methyl-3-hydroxy-dodecanoyl-ACP hydro-lyase, EC 4.2.1.0
   11-methyl-3-hydroxy-dodecanoyl-ACP → H2O + 11-methyl-trans-dodec-2-enoyl-ACP  (cytosol)

209. 11-methyl-trans-dodec-2-enoyl-ACP:NAD+ oxidoreductase (A-specific), EC 1.3.1.0
   NADH + H+ + 11-methyl-trans-dodec-2-enoyl-ACP → NAD + 11-methyl-dodecanoyl-ACP  (cytosol)
   Genes: 1598_._349_._peg_._118

210. 11-methyl-dodecanoyl-ACP:malonyl-[acyl-carrier-protein] C-acyltransferase (decarboxylating), EC 2.3.1.0
   Malonyl-acyl-carrierprotein- + 11-methyl-dodecanoyl-ACP → CO2 + ACP + 13-methyl-3-oxo-tetra-decanoyl-ACP  (cytosol)

211. 13-methyl-3-oxo-tetra-decanoyl-ACP:NADP+ oxidoreductase, EC 1.1.1.0
   NADPH + H+ + 13-methyl-3-oxo-tetra-decanoyl-ACP → NADP + 13-methyl-3-hydroxy-tetra-decanoyl-ACP  (cytosol)

212. 13-methyl-3-hydroxy-tetra-decanoyl-ACP hydro-lyase, EC 4.2.1.0
   13-methyl-3-hydroxy-tetra-decanoyl-ACP → H2O + 13-methyl-trans-tetra-dec-2-enoyl-ACP  (cytosol)

213. 13-methyl-trans-tetra-dec-2-enoyl-ACP:NAD+ oxidoreductase (A-specific), EC 1.3.1.0
   NADH + H+ + 13-methyl-trans-tetra-dec-2-enoyl-ACP → NAD + 13-methyl-tetra-decanoyl-ACP  (cytosol)
   Genes: 1598_._349_._peg_._118

214. 13-methyl-tetra-decanoyl-ACP:malonyl-[acyl-carrier-protein] C-acyltransferase (decarboxylating), EC 2.3.1.0
   Malonyl-acyl-carrierprotein- + 13-methyl-tetra-decanoyl-ACP → CO2 + ACP + 15-methyl-3-oxo-hexa-decanoyl-ACP  (cytosol)

215. 15-methyl-3-oxo-hexa-decanoyl-ACP:NADP+ oxidoreductase, EC 1.1.1.0
   NADPH + H+ + 15-methyl-3-oxo-hexa-decanoyl-ACP → NADP + 15-methyl-3-hydroxy-hexa-decanoyl-ACP  (cytosol)

216. 15-methyl-3-hydroxy-hexa-decanoyl-ACP hydro-lyase, EC 4.2.1.0
   15-methyl-3-hydroxy-hexa-decanoyl-ACP → H2O + 15-methyl-trans-hexa-dec-2-enoyl-ACP  (cytosol)

217. 15-methyl-trans-hexa-dec-2-enoyl-ACP:NAD+ oxidoreductase (A-specific), EC 1.3.1.0
   NADH + H+ + 15-methyl-trans-hexa-dec-2-enoyl-ACP → NAD + 15-methyl-hexa-decanoyl-ACP  (cytosol)
   Genes: 1598_._349_._peg_._118

218. 15-methyl-hexa-decanoyl-ACP:[acyl-carrier-protein] transferase, EC 2.3.1.0
   CoA + 2 H+ + 15-methyl-hexa-decanoyl-ACP → fa11coa + ACP  (cytosol)

219. 4-methyl-hexanoyl-ACP:malonyl-[acyl-carrier-protein] C-acyltransferase (decarboxylating), EC 2.3.1.0
   Malonyl-acyl-carrierprotein- + 4-methyl-hexanoyl-ACP → CO2 + ACP + 6-methyl-3-oxo-octanoyl-ACP  (cytosol)

220. 6-methyl-3-oxo-octanoyl-ACP:NADP+ oxidoreductase, EC 1.1.1.0
   NADPH + H+ + 6-methyl-3-oxo-octanoyl-ACP → NADP + 6-methyl-3-hydroxy-octanoyl-ACP  (cytosol)

221. 6-methyl-3-hydroxy-octanoyl-ACP hydro-lyase, EC 4.2.1.0
   6-methyl-3-hydroxy-octanoyl-ACP → H2O + 6-methyl-trans-oct-2-enoyl-ACP  (cytosol)

222. 6-methyl-trans-oct-2-enoyl-ACP:NAD+ oxidoreductase (A-specific), EC 1.3.1.0
   NADH + H+ + 6-methyl-trans-oct-2-enoyl-ACP → NAD + 6-methyl-octanoyl-ACP  (cytosol)
   Genes: 1598_._349_._peg_._118

223. 6-methyl-octanoyl-ACP:malonyl-[acyl-carrier-protein] C-acyltransferase (decarboxylating), EC 2.3.1.0
   Malonyl-acyl-carrierprotein- + 6-methyl-octanoyl-ACP → CO2 + ACP + 8-methyl-3-oxo-decanoyl-ACP  (cytosol)

224. 8-methyl-3-oxo-decanoyl-ACP:NADP+ oxidoreductase, EC 1.1.1.0
   NADPH + H+ + 8-methyl-3-oxo-decanoyl-ACP → NADP + 8-methyl-3-hydroxy-decanoyl-ACP  (cytosol)

225. 8-methyl-3-hydroxy-decanoyl-ACP hydro-lyase, EC 4.2.1.0
   8-methyl-3-hydroxy-decanoyl-ACP → H2O + 8-methyl-trans-dec-2-enoyl-ACP  (cytosol)

226. 8-methyl-trans-dec-2-enoyl-ACP:NAD+ oxidoreductase (A-specific), EC 1.3.1.0
   NADH + H+ + 8-methyl-trans-dec-2-enoyl-ACP → NAD + 8-methyl-decanoyl-ACP  (cytosol)
   Genes: 1598_._349_._peg_._118

227. 8-methyl-decanoyl-ACP:malonyl-[acyl-carrier-protein] C-acyltransferase (decarboxylating), EC 2.3.1.0
   Malonyl-acyl-carrierprotein- + 8-methyl-decanoyl-ACP → CO2 + ACP + 10-methyl-3-oxo-dodecanoyl-ACP  (cytosol)

228. 10-methyl-3-oxo-dodecanoyl-ACP:NADP+ oxidoreductase, EC 1.1.1.0
   NADPH + H+ + 10-methyl-3-oxo-dodecanoyl-ACP → NADP + 10-methyl-3-hydroxy-dodecanoyl-ACP  (cytosol)

229. 10-methyl-3-hydroxy-dodecanoyl-ACP hydro-lyase, EC 4.2.1.0
   10-methyl-3-hydroxy-dodecanoyl-ACP → H2O + 10-methyl-trans-dodec-2-enoyl-ACP  (cytosol)

230. 10-methyl-trans-dodec-2-enoyl-ACP:NAD+ oxidoreductase (A-specific), EC 1.3.1.0
   NADH + H+ + 10-methyl-trans-dodec-2-enoyl-ACP → NAD + 10-methyl-dodecanoyl-ACP  (cytosol)
   Genes: 1598_._349_._peg_._118

231. 10-methyl-dodecanoyl-ACP:malonyl-[acyl-carrier-protein] C-acyltransferase (decarboxylating), EC 2.3.1.0
   Malonyl-acyl-carrierprotein- + 10-methyl-dodecanoyl-ACP → CO2 + ACP + 12-methyl-3-oxo-tetra-decanoyl-ACP  (cytosol)

232. 12-methyl-3-oxo-tetra-decanoyl-ACP:NADP+ oxidoreductase, EC 1.1.1.0
   NADPH + H+ + 12-methyl-3-oxo-tetra-decanoyl-ACP → NADP + 12-methyl-3-hydroxy-tetra-decanoyl-ACP  (cytosol)

233. 12-methyl-3-hydroxy-tetra-decanoyl-ACP hydro-lyase, EC 4.2.1.0
   12-methyl-3-hydroxy-tetra-decanoyl-ACP → H2O + 12-methyl-trans-tetra-dec-2-enoyl-ACP  (cytosol)

234. 12-methyl-trans-tetra-dec-2-enoyl-ACP:NAD+ oxidoreductase (A-specific), EC 1.3.1.0
   NADH + H+ + 12-methyl-trans-tetra-dec-2-enoyl-ACP → NAD + 12-methyl-tetra-decanoyl-ACP  (cytosol)
   Genes: 1598_._349_._peg_._118

235. 12-methyl-tetra-decanoyl-ACP:malonyl-[acyl-carrier-protein] C-acyltransferase (decarboxylating), EC 2.3.1.0
   Malonyl-acyl-carrierprotein- + 12-methyl-tetra-decanoyl-ACP → CO2 + ACP + 14-methyl-3-oxo-hexa-decanoyl-ACP  (cytosol)

236. 14-methyl-3-oxo-hexa-decanoyl-ACP:NADP+ oxidoreductase, EC 1.1.1.0
   NADPH + H+ + 14-methyl-3-oxo-hexa-decanoyl-ACP → NADP + 14-methyl-3-hydroxy-hexa-decanoyl-ACP  (cytosol)

237. 14-methyl-3-hydroxy-hexa-decanoyl-ACP hydro-lyase, EC 4.2.1.0
   14-methyl-3-hydroxy-hexa-decanoyl-ACP → H2O + 14-methyl-trans-hexa-dec-2-enoyl-ACP  (cytosol)

238. 14-methyl-trans-hexa-dec-2-enoyl-ACP:NAD+ oxidoreductase (A-specific), EC 1.3.1.0
   NADH + H+ + 14-methyl-trans-hexa-dec-2-enoyl-ACP → NAD + 14-methyl-hexa-decanoyl-ACP  (cytosol)
   Genes: 1598_._349_._peg_._118

239. 14-methyl-hexa-decanoyl-ACP:[acyl-carrier-protein] transferase, EC 2.3.1.0
   CoA + 2 H+ + 14-methyl-hexa-decanoyl-ACP → fa12coa + ACP  (cytosol)

240. 5-methyl-hexanoyl-ACP:malonyl-[acyl-carrier-protein] C-acyltransferase (decarboxylating), EC 2.3.1.0
   Malonyl-acyl-carrierprotein- + 5-methyl-hexanoyl-ACP → CO2 + ACP + 7-methyl-3-oxo-octanoyl-ACP  (cytosol)

241. 7-methyl-3-oxo-octanoyl-ACP:NADP+ oxidoreductase, EC 1.1.1.0
   NADPH + H+ + 7-methyl-3-oxo-octanoyl-ACP → NADP + 7-methyl-3-hydroxy-octanoyl-ACP  (cytosol)

242. 7-methyl-3-hydroxy-octanoyl-ACP hydro-lyase, EC 4.2.1.0
   7-methyl-3-hydroxy-octanoyl-ACP → H2O + 7-methyl-trans-oct-2-enoyl-ACP  (cytosol)

243. 7-methyl-trans-oct-2-enoyl-ACP:NAD+ oxidoreductase (A-specific), EC 1.3.1.0
   NADH + H+ + 7-methyl-trans-oct-2-enoyl-ACP → NAD + 7-methyl-octanoyl-ACP  (cytosol)
   Genes: 1598_._349_._peg_._118

244. 4-methyl-3-oxo-hexanoyl-ACP:NADP+ oxidoreductase, EC 1.1.1.0
   NADPH + H+ + 4-methyl-3-oxo-hexanoyl-ACP → NADP + 4-methyl-3-hydroxy-hexanoyl-ACP  (cytosol)

245. 4-methyl-3-hydroxy-hexanoyl-ACP hydro-lyase, EC 4.2.1.0
   4-methyl-3-hydroxy-hexanoyl-ACP → H2O + 4-methyl-trans-hex-2-enoyl-ACP  (cytosol)

246. 4-methyl-trans-hex-2-enoyl-ACP:NAD+ oxidoreductase (A-specific), EC 1.3.1.0
   NADH + H+ + 4-methyl-trans-hex-2-enoyl-ACP → NAD + 4-methyl-hexanoyl-ACP  (cytosol)
   Genes: 1598_._349_._peg_._118

247. 5-methyl-3-oxo-hexanoyl-ACP:NADP+ oxidoreductase, EC 1.1.1.0
   NADPH + H+ + 5-methyl-3-oxo-hexanoyl-ACP → NADP + 5-methyl-3-hydroxy-hexanoyl-ACP  (cytosol)

248. 5-methyl-3-hydroxy-hexanoyl-ACP hydro-lyase, EC 4.2.1.0
   5-methyl-3-hydroxy-hexanoyl-ACP → H2O + 5-methyl-trans-hex-2-enoyl-ACP  (cytosol)

249. 5-methyl-trans-hex-2-enoyl-ACP:NAD+ oxidoreductase (A-specific), EC 1.3.1.0
   NADH + H+ + 5-methyl-trans-hex-2-enoyl-ACP → NAD + 5-methyl-hexanoyl-ACP  (cytosol)
   Genes: 1598_._349_._peg_._118

250. (S)-2-methylbutanoyl-CoA:oxygen 2,3-oxidoreductase, EC 1.3.99.2
   2 H2O + 2 Tiglyl-CoA → O2 + 2 2-Methylbutyryl-CoA  (cytosol)

251. Lysophospholipase L1 (2-acylglycerophosphoglycerol, n-C18:0) (periplasm), EC 3.1.1.5
   H+ + ocdca + Glycerophosphoglycerol → H2O + 1-Acyl-sn-glycero-3-phosphoglycerol octadecanoyl  (cytosol)

252. Phospholipase A2 (phosphatidylglycerol, n-C18:0) (periplasm), EC 3.1.1.4
   H+ + ocdca + 1-Acyl-sn-glycero-3-phosphoglycerol octadecanoyl → H2O + Phosphatidylglycerol dioctadecanoyl  (cytosol)

253. stearoyl-cardiolipin synthase
   2 Phosphatidylglycerol dioctadecanoyl → Glycerol + Stearoylcardiolipin (B. subtilis)  (cytosol)

254. 2-octaprenyl-6-methoxyphenol hydroxylase
   O2 + 2-Octaprenyl-6-methoxyphenol → H2O + 2-Octaprenyl-6-methoxy-1,4-benzoquinone  (cytosol)

255. 2-octaprenylphenol hydroxylase
   O2 + 2 2-Octaprenylphenol → 2 2-Octaprenyl-6-hydroxyphenol  (cytosol)

256. anteisoheptadecanoyl-UDP-glucosyltransferase (monoglucosyl)
   UDP-glucose + 1,2-Dianteisoheptadecanoyl-sn-glycerol → UDP + Monoglucosyl-1,2 dianteisoheptadecanoylglycerol  (cytosol)

257. anteisoheptadecanoyl-UDP-glucosyltransferase (diglucosyl)
   UDP-glucose + Monoglucosyl-1,2 dianteisoheptadecanoylglycerol → UDP + Diglucosyl-1,2 dianteisoheptadecanoylglycerol  (cytosol)

258. anteisoheptadecanoyl-lipoteichoic acid synthesis (n=24), linked, unsubstituted, EC 2.7.8.12
   24 CDPglycerol + Diglucosyl-1,2 dianteisoheptadecanoylglycerol → 24 CMP + 24 H+ + Anteisoheptadecanoyllipoteichoic acid (n=24), linked, unsubstituted  (cytosol)

259. anteisoheptadecanoyl-lipoteichoic acid synthesis (n=24), linked, glucose substituted, EC 2.4.1.52
   24 UDP-glucose + Anteisoheptadecanoyllipoteichoic acid (n=24), linked, unsubstituted ⇌ 24 UDP + Anteisoheptadecanoyllipoteichoic acid (n=24), linked, glucose substituted  (cytosol)
   Genes: 1598_._349_._peg_._986 or 1598_._349_._peg_._987

260. anteisoheptadecanoyl-lipoteichoic acid synthesis (n=24), unlinked, D-alanine substituted
   24 ATP + 24 D-Alanine + Anteisoheptadecanoyllipoteichoic acid (n=24), linked, unsubstituted → 24 PPi + 24 AMP + 48 H+ + Anteisoheptadecanoyllipoteichoic acid (n=24), linked, D-alanine substituted  (cytosol)
   Genes: 1598_._349_._peg_._823

261. anteisoheptadecanoyl-lipoteichoic acid synthesis (n=24), linked, N-acetylglucosamine substituted, EC 2.7.8.-
   24 UDP-N-acetylglucosamine + Anteisoheptadecanoyllipoteichoic acid (n=24), linked, unsubstituted → 24 UDP + Anteisoheptadecanoyllipoteichoic acid (n=24), linked, N-acetyl-D-glucosamine  (cytosol)

262. biotin-carboxyl-carrier-protein:carbon-dioxide ligase (ADP-forming), EC 6.3.4.14
   ATP + H2CO3 + Holo-[carboxylase] ⇌ ADP + Phosphate + H+ + Carboxybiotin-carboxyl-carrier protein  (cytosol)
   Genes: 1598_._349_._peg_._115

263. Acetyl-CoA:carbon-dioxide ligase (ADP-forming), EC 6.4.1.2
   Acetyl-CoA + Carboxybiotin-carboxyl-carrier protein → Malonyl-CoA + Holo-[carboxylase]  (cytosol)
   Genes: 1598_._349_._peg_._116 and 1598_._349_._peg_._117

264. S-Adenosyl-L-methionine:unsaturated-phospholipid methyltransferase (methenylating), EC 2.1.1.16
   S-Adenosyl-L-methionine + Phospholipid olefinic fatty acid ⇌ S-Adenosyl-homocysteine + H+ + Phospholipid methylene fatty acid  (cytosol)
   Genes: 1598_._349_._peg_._1923

265. S-adenosylmethione:2-demthylmenaquinone methyltransferase (menaquinone 7)
   S-Adenosyl-homocysteine + H+ + Menaquinone 7 → S-Adenosyl-L-methionine + 2dmmq7  (cytosol)

266. 1,4-dihydroxy-2-naphthoate octaprenyltransferase
   NADH + CO2 + PPi + H+ + 2dmmq7 → NAD + 1-4-Dihydroxy-2-naphthoate + all-trans-Heptaprenyl diphosphate  (cytosol)